A KEGG organism pathway
Organism: Pseudomonas plecoglossicida (Prokaryotes > Bacteria > other Gammaproteobacteria > Pseudomonas)
The steps and any description are KEGG's general ones. This genome's genes are matched to them by orthology.

[Reaction sequence 1]
(1) Acetyl-[acyl-carrier protein] + Malonyl-[acyl-carrier protein] => Acetoacetyl-[acp]. Acetyl-[acyl-carrier protein] + Malonyl-[acyl-carrier protein] <=> Acetoacetyl-[acp] + CO2 + Acyl-carrier protein (R04355, EC 2.3.1.179, 2.3.1.41). Catalysed by 3-oxoacyl-[acyl-carrier-protein] synthase I: RK21_00925; 3-oxoacyl-[acyl-carrier-protein] synthase II: RK21_02448, RK21_02449, RK21_03477.
(2) Acetoacetyl-[acp] => (3R)-3-Hydroxybutanoyl-[acyl-carrier protein]. (3R)-3-Hydroxybutanoyl-[acyl-carrier protein] + NADP+ <=> Acetoacetyl-[acp] + NADPH + H+ (R04533, EC 1.1.1.100). Catalysed by 3-oxoacyl-[acyl-carrier protein] reductase: RK21_01227, RK21_01248, RK21_02446, RK21_02775, RK21_03479, RK21_03540, RK21_04421.
(3) (3R)-3-Hydroxybutanoyl-[acyl-carrier protein] => But-2-enoyl-[acyl-carrier protein]. (3R)-3-Hydroxybutanoyl-[acyl-carrier protein] <=> But-2-enoyl-[acyl-carrier protein] + H2O (R04428, EC 4.2.1.59). Catalysed by 3-hydroxyacyl-[acyl-carrier protein] dehydratase / trans-2-decenoyl-[acyl-carrier protein] isomerase: RK21_00926; 3-hydroxyacyl-[acyl-carrier-protein] dehydratase: RK21_03801.
(4) But-2-enoyl-[acyl-carrier protein] => Butyryl-[acp]. Butyryl-[acp] + NAD+ <=> But-2-enoyl-[acyl-carrier protein] + NADH + H+ (R04429, EC 1.3.1.9). Catalysed by enoyl-[acyl-carrier protein] reductase / trans-2-enoyl-CoA reductase (NAD+): RK21_00055.
(5) Butyryl-[acp] + Malonyl-[acyl-carrier protein] => 3-Oxohexanoyl-[acp]. Butyryl-[acp] + Malonyl-[acyl-carrier protein] <=> 3-Oxohexanoyl-[acp] + CO2 + Acyl-carrier protein (R04952, EC 2.3.1.179, 2.3.1.41). Catalysed by 3-oxoacyl-[acyl-carrier-protein] synthase I: RK21_00925; 3-oxoacyl-[acyl-carrier-protein] synthase II: RK21_02448, RK21_02449, RK21_03477.
(6) 3-Oxohexanoyl-[acp] => (3R)-3-Hydroxyhexanoyl-[acyl-carrier protein]. (3R)-3-Hydroxyhexanoyl-[acyl-carrier protein] + NADP+ <=> 3-Oxohexanoyl-[acp] + NADPH + H+ (R04953, EC 1.1.1.100). Catalysed by 3-oxoacyl-[acyl-carrier protein] reductase: RK21_01227, RK21_01248, RK21_02446, RK21_02775, RK21_03479, RK21_03540, RK21_04421.
(7) (3R)-3-Hydroxyhexanoyl-[acyl-carrier protein] => trans-Hex-2-enoyl-[acp]. (3R)-3-Hydroxyhexanoyl-[acyl-carrier protein] <=> trans-Hex-2-enoyl-[acp] + H2O (R04954, EC 4.2.1.59). Catalysed by 3-hydroxyacyl-[acyl-carrier protein] dehydratase / trans-2-decenoyl-[acyl-carrier protein] isomerase: RK21_00926; 3-hydroxyacyl-[acyl-carrier-protein] dehydratase: RK21_03801.
(8) trans-Hex-2-enoyl-[acp] => Hexanoyl-[acp]. Hexanoyl-[acp] + NAD+ <=> trans-Hex-2-enoyl-[acp] + NADH + H+ (R04955, EC 1.3.1.9). Catalysed by enoyl-[acyl-carrier protein] reductase / trans-2-enoyl-CoA reductase (NAD+): RK21_00055.
(9) Hexanoyl-[acp] + Malonyl-[acyl-carrier protein] => 3-Oxooctanoyl-[acp]. Hexanoyl-[acp] + Malonyl-[acyl-carrier protein] <=> 3-Oxooctanoyl-[acp] + CO2 + Acyl-carrier protein (R04957, EC 2.3.1.179, 2.3.1.41). Catalysed by 3-oxoacyl-[acyl-carrier-protein] synthase I: RK21_00925; 3-oxoacyl-[acyl-carrier-protein] synthase II: RK21_02448, RK21_02449, RK21_03477.
(10) 3-Oxooctanoyl-[acp] => (3R)-3-Hydroxyoctanoyl-[acyl-carrier protein]. (3R)-3-Hydroxyoctanoyl-[acyl-carrier protein] + NADP+ <=> 3-Oxooctanoyl-[acp] + NADPH + H+ (R04536, EC 1.1.1.100). Catalysed by 3-oxoacyl-[acyl-carrier protein] reductase: RK21_01227, RK21_01248, RK21_02446, RK21_02775, RK21_03479, RK21_03540, RK21_04421.
(11) (3R)-3-Hydroxyoctanoyl-[acyl-carrier protein] => trans-Oct-2-enoyl-[acp]. (3R)-3-Hydroxyoctanoyl-[acyl-carrier protein] <=> trans-Oct-2-enoyl-[acp] + H2O (R04537, EC 4.2.1.59). Catalysed by 3-hydroxyacyl-[acyl-carrier protein] dehydratase / trans-2-decenoyl-[acyl-carrier protein] isomerase: RK21_00926; 3-hydroxyacyl-[acyl-carrier-protein] dehydratase: RK21_03801.
(12) trans-Oct-2-enoyl-[acp] => Octanoyl-[acp]. Octanoyl-[acp] + NAD+ <=> trans-Oct-2-enoyl-[acp] + NADH + H+ (R04958, EC 1.3.1.9). Catalysed by enoyl-[acyl-carrier protein] reductase / trans-2-enoyl-CoA reductase (NAD+): RK21_00055.
(13) Octanoyl-[acp] + Malonyl-[acyl-carrier protein] => 3-Oxodecanoyl-[acp]. Octanoyl-[acp] + Malonyl-[acyl-carrier protein] <=> 3-Oxodecanoyl-[acp] + CO2 + Acyl-carrier protein (R04960, EC 2.3.1.179, 2.3.1.41). Catalysed by 3-oxoacyl-[acyl-carrier-protein] synthase I: RK21_00925; 3-oxoacyl-[acyl-carrier-protein] synthase II: RK21_02448, RK21_02449, RK21_03477.
(14) 3-Oxodecanoyl-[acp] => (3R)-3-Hydroxydecanoyl-[acyl-carrier protein]. (3R)-3-Hydroxydecanoyl-[acyl-carrier protein] + NADP+ <=> 3-Oxodecanoyl-[acp] + NADPH (R04534, EC 1.1.1.100). Catalysed by 3-oxoacyl-[acyl-carrier protein] reductase: RK21_01227, RK21_01248, RK21_02446, RK21_02775, RK21_03479, RK21_03540, RK21_04421.
(15) (3R)-3-Hydroxydecanoyl-[acyl-carrier protein] => trans-Dec-2-enoyl-[acp]. (3R)-3-Hydroxydecanoyl-[acyl-carrier protein] <=> trans-Dec-2-enoyl-[acp] + H2O (R04535, EC 4.2.1.59). Catalysed by 3-hydroxyacyl-[acyl-carrier protein] dehydratase / trans-2-decenoyl-[acyl-carrier protein] isomerase: RK21_00926; 3-hydroxyacyl-[acyl-carrier-protein] dehydratase: RK21_03801.
(16) trans-Dec-2-enoyl-[acp] => Decanoyl-[acp]. Decanoyl-[acp] + NAD+ <=> trans-Dec-2-enoyl-[acp] + NADH + H+ (R04961, EC 1.3.1.9). Catalysed by enoyl-[acyl-carrier protein] reductase / trans-2-enoyl-CoA reductase (NAD+): RK21_00055.
(17) Decanoyl-[acp] + Malonyl-[acyl-carrier protein] => 3-Oxododecanoyl-[acp]. Decanoyl-[acp] + Malonyl-[acyl-carrier protein] <=> 3-Oxododecanoyl-[acp] + CO2 + Acyl-carrier protein (R04963, EC 2.3.1.179, 2.3.1.41). Catalysed by 3-oxoacyl-[acyl-carrier-protein] synthase I: RK21_00925; 3-oxoacyl-[acyl-carrier-protein] synthase II: RK21_02448, RK21_02449, RK21_03477.
(18) 3-Oxododecanoyl-[acp] => (3R)-3-Hydroxydodecanoyl-[acyl-carrier protein]. (3R)-3-Hydroxydodecanoyl-[acyl-carrier protein] + NADP+ <=> 3-Oxododecanoyl-[acp] + NADPH + H+ (R04964, EC 1.1.1.100). Catalysed by 3-oxoacyl-[acyl-carrier protein] reductase: RK21_01227, RK21_01248, RK21_02446, RK21_02775, RK21_03479, RK21_03540, RK21_04421.
(19) (3R)-3-Hydroxydodecanoyl-[acyl-carrier protein] => trans-Dodec-2-enoyl-[acp]. (3R)-3-Hydroxydodecanoyl-[acyl-carrier protein] <=> trans-Dodec-2-enoyl-[acp] + H2O (R04965, EC 4.2.1.59). Catalysed by 3-hydroxyacyl-[acyl-carrier protein] dehydratase / trans-2-decenoyl-[acyl-carrier protein] isomerase: RK21_00926; 3-hydroxyacyl-[acyl-carrier-protein] dehydratase: RK21_03801.
(20) trans-Dodec-2-enoyl-[acp] => Dodecanoyl-[acyl-carrier protein]. Dodecanoyl-[acyl-carrier protein] + NAD+ <=> trans-Dodec-2-enoyl-[acp] + NADH + H+ (R04724, EC 1.3.1.9). Catalysed by enoyl-[acyl-carrier protein] reductase / trans-2-enoyl-CoA reductase (NAD+): RK21_00055.
(21) Dodecanoyl-[acyl-carrier protein] + Malonyl-[acyl-carrier protein] => 3-Oxotetradecanoyl-[acp]. Dodecanoyl-[acyl-carrier protein] + Malonyl-[acyl-carrier protein] <=> 3-Oxotetradecanoyl-[acp] + CO2 + Acyl-carrier protein (R04726, EC 2.3.1.179, 2.3.1.41). Catalysed by 3-oxoacyl-[acyl-carrier-protein] synthase I: RK21_00925; 3-oxoacyl-[acyl-carrier-protein] synthase II: RK21_02448, RK21_02449, RK21_03477.
(22) 3-Oxotetradecanoyl-[acp] => (3R)-3-Hydroxytetradecanoyl-[acyl-carrier protein]. (3R)-3-Hydroxytetradecanoyl-[acyl-carrier protein] + NADP+ <=> 3-Oxotetradecanoyl-[acp] + NADPH + H+ (R04566, EC 1.1.1.100). Catalysed by 3-oxoacyl-[acyl-carrier protein] reductase: RK21_01227, RK21_01248, RK21_02446, RK21_02775, RK21_03479, RK21_03540, RK21_04421.
(23) (3R)-3-Hydroxytetradecanoyl-[acyl-carrier protein] => trans-Tetradec-2-enoyl-[acp]. (3R)-3-Hydroxytetradecanoyl-[acyl-carrier protein] <=> trans-Tetradec-2-enoyl-[acp] + H2O (R04568, EC 4.2.1.59). Catalysed by 3-hydroxyacyl-[acyl-carrier protein] dehydratase / trans-2-decenoyl-[acyl-carrier protein] isomerase: RK21_00926; 3-hydroxyacyl-[acyl-carrier-protein] dehydratase: RK21_03801.
(24) trans-Tetradec-2-enoyl-[acp] => Tetradecanoyl-[acp]. Tetradecanoyl-[acp] + NAD+ <=> trans-Tetradec-2-enoyl-[acp] + NADH + H+ (R04966, EC 1.3.1.9). Catalysed by enoyl-[acyl-carrier protein] reductase / trans-2-enoyl-CoA reductase (NAD+): RK21_00055.
(25) Tetradecanoyl-[acp] + Malonyl-[acyl-carrier protein] => 3-Oxohexadecanoyl-[acp]. Tetradecanoyl-[acp] + Malonyl-[acyl-carrier protein] <=> 3-Oxohexadecanoyl-[acp] + CO2 + Acyl-carrier protein (R04968, EC 2.3.1.179, 2.3.1.41). Catalysed by 3-oxoacyl-[acyl-carrier-protein] synthase I: RK21_00925; 3-oxoacyl-[acyl-carrier-protein] synthase II: RK21_02448, RK21_02449, RK21_03477.
(26) 3-Oxohexadecanoyl-[acp] => (3R)-3-Hydroxypalmitoyl-[acyl-carrier protein]. (3R)-3-Hydroxypalmitoyl-[acyl-carrier protein] + NADP+ <=> 3-Oxohexadecanoyl-[acp] + NADPH + H+ (R04543, EC 1.1.1.100). Catalysed by 3-oxoacyl-[acyl-carrier protein] reductase: RK21_01227, RK21_01248, RK21_02446, RK21_02775, RK21_03479, RK21_03540, RK21_04421.
(27) (3R)-3-Hydroxypalmitoyl-[acyl-carrier protein] => trans-Hexadec-2-enoyl-[acp]. (3R)-3-Hydroxypalmitoyl-[acyl-carrier protein] <=> trans-Hexadec-2-enoyl-[acp] + H2O (R04544, EC 4.2.1.59). Catalysed by 3-hydroxyacyl-[acyl-carrier protein] dehydratase / trans-2-decenoyl-[acyl-carrier protein] isomerase: RK21_00926; 3-hydroxyacyl-[acyl-carrier-protein] dehydratase: RK21_03801.
(28) trans-Hexadec-2-enoyl-[acp] => Hexadecanoyl-[acp]. Hexadecanoyl-[acp] + NAD+ <=> trans-Hexadec-2-enoyl-[acp] + NADH + H+ (R04969, EC 1.3.1.9). Catalysed by enoyl-[acyl-carrier protein] reductase / trans-2-enoyl-CoA reductase (NAD+): RK21_00055.

[Reaction sequence 2 (genes listed for only part of it)]
(1) Palmitoyl-CoA => trans-Hexadec-2-enoyl-CoA. Palmitoyl-CoA + FAD <=> trans-Hexadec-2-enoyl-CoA + FADH2 (R01279, EC 1.3.8.7, 1.3.8.8, 1.3.99.-). Catalysed by acyl-CoA dehydrogenase: RK21_01031, RK21_01259, RK21_01355, RK21_01445; long-chain-acyl-CoA dehydrogenase: RK21_01261; acyl-CoA dehydrogenase: RK21_03504.
(2) trans-Hexadec-2-enoyl-CoA <=> (S)-3-Hydroxyhexadecanoyl-CoA. (S)-3-Hydroxyhexadecanoyl-CoA <=> trans-Hexadec-2-enoyl-CoA + H2O (R04738, EC 4.2.1.17). Catalysed by enoyl-CoA hydratase: RK21_01994, RK21_02860, RK21_02904, RK21_03208; 3-hydroxyacyl-CoA dehydrogenase / enoyl-CoA hydratase / 3-hydroxybutyryl-CoA epimerase / enoyl-CoA isomerase: RK21_03292.
(3) (S)-3-Hydroxyhexadecanoyl-CoA <=> 3-Oxopalmitoyl-CoA. (S)-3-Hydroxyhexadecanoyl-CoA + NAD+ <=> 3-Oxopalmitoyl-CoA + NADH + H+ (R04737, EC 1.1.1.35). Catalysed by 3-hydroxyacyl-CoA dehydrogenase / enoyl-CoA hydratase / 3-hydroxybutyryl-CoA epimerase / enoyl-CoA isomerase: RK21_03292.
(4) 3-Oxopalmitoyl-CoA <=> Tetradecanoyl-CoA + Acetyl-CoA. Tetradecanoyl-CoA + Acetyl-CoA <=> CoA + 3-Oxopalmitoyl-CoA (R03991, EC 2.3.1.16). Catalysed by acetyl-CoA acyltransferase: RK21_01034, RK21_01254, RK21_03291.
(5) Tetradecanoyl-CoA => trans-Tetradec-2-enoyl-CoA. Tetradecanoyl-CoA + FAD <=> trans-Tetradec-2-enoyl-CoA + FADH2 (R03990, EC 1.3.8.7, 1.3.8.8, 1.3.99.-). Catalysed by acyl-CoA dehydrogenase: RK21_01031, RK21_01259, RK21_01355, RK21_01445; long-chain-acyl-CoA dehydrogenase: RK21_01261; acyl-CoA dehydrogenase: RK21_03504.
(6) trans-Tetradec-2-enoyl-CoA <=> (S)-3-Hydroxytetradecanoyl-CoA. (S)-3-Hydroxytetradecanoyl-CoA <=> trans-Tetradec-2-enoyl-CoA + H2O (R04740, EC 4.2.1.17). Catalysed by enoyl-CoA hydratase: RK21_01994, RK21_02860, RK21_02904, RK21_03208; 3-hydroxyacyl-CoA dehydrogenase / enoyl-CoA hydratase / 3-hydroxybutyryl-CoA epimerase / enoyl-CoA isomerase: RK21_03292.
(7) (S)-3-Hydroxytetradecanoyl-CoA <=> 3-Oxotetradecanoyl-CoA. (S)-3-Hydroxytetradecanoyl-CoA + NAD+ <=> 3-Oxotetradecanoyl-CoA + NADH (R04739, EC 1.1.1.35). Catalysed by 3-hydroxyacyl-CoA dehydrogenase / enoyl-CoA hydratase / 3-hydroxybutyryl-CoA epimerase / enoyl-CoA isomerase: RK21_03292.
(8) 3-Oxotetradecanoyl-CoA <=> Lauroyl-CoA + Acetyl-CoA. Lauroyl-CoA + Acetyl-CoA <=> CoA + 3-Oxotetradecanoyl-CoA (R03858, EC 2.3.1.16). Catalysed by acetyl-CoA acyltransferase: RK21_01034, RK21_01254, RK21_03291.
(9) Lauroyl-CoA => 2-trans-Dodecenoyl-CoA. Lauroyl-CoA + FAD <=> 2-trans-Dodecenoyl-CoA + FADH2 (R03857, EC 1.3.8.7, 1.3.8.8, 1.3.99.-). Catalysed by acyl-CoA dehydrogenase: RK21_01031, RK21_01259, RK21_01355, RK21_01445; long-chain-acyl-CoA dehydrogenase: RK21_01261; acyl-CoA dehydrogenase: RK21_03504.
(10) 2-trans-Dodecenoyl-CoA <=> (S)-3-Hydroxydodecanoyl-CoA. (S)-3-Hydroxydodecanoyl-CoA <=> 2-trans-Dodecenoyl-CoA + H2O (R04170, EC 4.2.1.17). Catalysed by enoyl-CoA hydratase: RK21_01994, RK21_02860, RK21_02904, RK21_03208; 3-hydroxyacyl-CoA dehydrogenase / enoyl-CoA hydratase / 3-hydroxybutyryl-CoA epimerase / enoyl-CoA isomerase: RK21_03292.
(11) (S)-3-Hydroxydodecanoyl-CoA <=> 3-Oxododecanoyl-CoA. (S)-3-Hydroxydodecanoyl-CoA + NAD+ <=> 3-Oxododecanoyl-CoA + NADH + H+ (R04741, EC 1.1.1.35). Catalysed by 3-hydroxyacyl-CoA dehydrogenase / enoyl-CoA hydratase / 3-hydroxybutyryl-CoA epimerase / enoyl-CoA isomerase: RK21_03292.
(12) 3-Oxododecanoyl-CoA <=> Decanoyl-CoA + Acetyl-CoA. Decanoyl-CoA + Acetyl-CoA <=> CoA + 3-Oxododecanoyl-CoA (R04742, EC 2.3.1.16). Catalysed by acetyl-CoA acyltransferase: RK21_01034, RK21_01254, RK21_03291.
(13) Decanoyl-CoA => trans-Dec-2-enoyl-CoA. Decanoyl-CoA + FAD <=> trans-Dec-2-enoyl-CoA + FADH2 (R04754, EC 1.3.8.7, 1.3.8.8, 1.3.99.-). Catalysed by acyl-CoA dehydrogenase: RK21_01031, RK21_01259, RK21_01355, RK21_01445; long-chain-acyl-CoA dehydrogenase: RK21_01261; acyl-CoA dehydrogenase: RK21_03504.
(14) trans-Dec-2-enoyl-CoA <=> (S)-Hydroxydecanoyl-CoA. (S)-Hydroxydecanoyl-CoA <=> trans-Dec-2-enoyl-CoA + H2O (R04744, EC 4.2.1.17). Catalysed by enoyl-CoA hydratase: RK21_01994, RK21_02860, RK21_02904, RK21_03208; 3-hydroxyacyl-CoA dehydrogenase / enoyl-CoA hydratase / 3-hydroxybutyryl-CoA epimerase / enoyl-CoA isomerase: RK21_03292.
(15) (S)-Hydroxydecanoyl-CoA <=> 3-Oxodecanoyl-CoA. Reaction R04743. No gene is listed for this step.
(16) 3-Oxodecanoyl-CoA <=> Octanoyl-CoA + Acetyl-CoA. Octanoyl-CoA + Acetyl-CoA <=> CoA + 3-Oxodecanoyl-CoA (R03778, EC 2.3.1.16). Catalysed by acetyl-CoA acyltransferase: RK21_01034, RK21_01254, RK21_03291.
(17) Octanoyl-CoA => trans-Oct-2-enoyl-CoA. Octanoyl-CoA + FAD <=> trans-Oct-2-enoyl-CoA + FADH2 (R03777, EC 1.3.8.7, 1.3.8.8, 1.3.99.-). Catalysed by acyl-CoA dehydrogenase: RK21_01031, RK21_01259, RK21_01355, RK21_01445; long-chain-acyl-CoA dehydrogenase: RK21_01261; acyl-CoA dehydrogenase: RK21_03504.
(18) trans-Oct-2-enoyl-CoA <=> (S)-3-Hydroxyoctanoyl-CoA. (S)-3-Hydroxyoctanoyl-CoA <=> trans-Oct-2-enoyl-CoA + H2O (R04746, EC 4.2.1.17). Catalysed by enoyl-CoA hydratase: RK21_01994, RK21_02860, RK21_02904, RK21_03208; 3-hydroxyacyl-CoA dehydrogenase / enoyl-CoA hydratase / 3-hydroxybutyryl-CoA epimerase / enoyl-CoA isomerase: RK21_03292.
(19) (S)-3-Hydroxyoctanoyl-CoA <=> 3-Oxooctanoyl-CoA. (S)-3-Hydroxyoctanoyl-CoA + NAD+ <=> 3-Oxooctanoyl-CoA + NADH + H+ (R04745, EC 1.1.1.35). Catalysed by 3-hydroxyacyl-CoA dehydrogenase / enoyl-CoA hydratase / 3-hydroxybutyryl-CoA epimerase / enoyl-CoA isomerase: RK21_03292.
(20) 3-Oxooctanoyl-CoA <=> Hexanoyl-CoA + Acetyl-CoA. Hexanoyl-CoA + Acetyl-CoA <=> CoA + 3-Oxooctanoyl-CoA (R04747, EC 2.3.1.16). Catalysed by acetyl-CoA acyltransferase: RK21_01034, RK21_01254, RK21_03291.
(21) Hexanoyl-CoA => trans-Hex-2-enoyl-CoA. Hexanoyl-CoA + FAD <=> trans-Hex-2-enoyl-CoA + FADH2 (R04751, EC 1.3.8.1, 1.3.8.7, 1.3.8.8, 1.3.99.-). Catalysed by butyryl-CoA dehydrogenase: RK21_03209; acyl-CoA dehydrogenase: RK21_01031, RK21_01259, RK21_01355, RK21_01445; long-chain-acyl-CoA dehydrogenase: RK21_01261; acyl-CoA dehydrogenase: RK21_03504.
(22) trans-Hex-2-enoyl-CoA <=> (S)-Hydroxyhexanoyl-CoA. (S)-Hydroxyhexanoyl-CoA <=> trans-Hex-2-enoyl-CoA + H2O (R04749, EC 4.2.1.17). Catalysed by enoyl-CoA hydratase: RK21_01994, RK21_02860, RK21_02904, RK21_03208; 3-hydroxyacyl-CoA dehydrogenase / enoyl-CoA hydratase / 3-hydroxybutyryl-CoA epimerase / enoyl-CoA isomerase: RK21_03292.
(23) (S)-Hydroxyhexanoyl-CoA <=> 3-Oxohexanoyl-CoA. (S)-Hydroxyhexanoyl-CoA + NAD+ <=> 3-Oxohexanoyl-CoA + NADH + H+ (R04748, EC 1.1.1.35). Catalysed by 3-hydroxyacyl-CoA dehydrogenase / enoyl-CoA hydratase / 3-hydroxybutyryl-CoA epimerase / enoyl-CoA isomerase: RK21_03292.
(24) 3-Oxohexanoyl-CoA <=> Butanoyl-CoA + Acetyl-CoA. Acetyl-CoA + Butanoyl-CoA <=> CoA + 3-Oxohexanoyl-CoA (R01177, EC 2.3.1.16, 2.3.1.9). Catalysed by acetyl-CoA C-acetyltransferase: RK21_00052, RK21_01413, RK21_03210, RK21_03372, RK21_04420; acetyl-CoA acyltransferase: RK21_01034, RK21_01254, RK21_03291.
(25) Butanoyl-CoA <=> Crotonoyl-CoA. Butanoyl-CoA + FAD <=> FADH2 + Crotonoyl-CoA (R01175, EC 1.3.8.1, 1.3.8.7, 1.3.99.-). Catalysed by butyryl-CoA dehydrogenase: RK21_03209; acyl-CoA dehydrogenase: RK21_01031, RK21_01259, RK21_01355, RK21_01445; acyl-CoA dehydrogenase: RK21_03504.
(26) Crotonoyl-CoA <=> (S)-3-Hydroxybutanoyl-CoA. (S)-3-Hydroxybutanoyl-CoA <=> Crotonoyl-CoA + H2O (R03026, EC 4.2.1.17). Catalysed by enoyl-CoA hydratase: RK21_01994, RK21_02860, RK21_02904, RK21_03208; 3-hydroxyacyl-CoA dehydrogenase / enoyl-CoA hydratase / 3-hydroxybutyryl-CoA epimerase / enoyl-CoA isomerase: RK21_03292.
(27) (S)-3-Hydroxybutanoyl-CoA <=> Acetoacetyl-CoA. (S)-3-Hydroxybutanoyl-CoA + NAD+ <=> Acetoacetyl-CoA + NADH + H+ (R01975, EC 1.1.1.35). Catalysed by 3-hydroxyacyl-CoA dehydrogenase / enoyl-CoA hydratase / 3-hydroxybutyryl-CoA epimerase / enoyl-CoA isomerase: RK21_03292.
(28) Acetoacetyl-CoA <=> Acetyl-CoA. 2 Acetyl-CoA <=> CoA + Acetoacetyl-CoA (R00238, EC 2.3.1.16, 2.3.1.9). Catalysed by acetyl-CoA C-acetyltransferase: RK21_00052, RK21_01413, RK21_03210, RK21_03372, RK21_04420; acetyl-CoA acyltransferase: RK21_01034, RK21_01254, RK21_03291.

[Reaction sequence 3 (genes listed for only part of it)]
(1) Acetyl-CoA => Malonyl-CoA. ATP + Acetyl-CoA + HCO3- <=> ADP + Orthophosphate + Malonyl-CoA (R00742, EC 6.4.1.2). Catalysed by acetyl-CoA carboxylase, biotin carboxylase subunit: RK21_04447; acetyl-CoA carboxylase carboxyl transferase subunit alpha: RK21_03795; acetyl-CoA carboxylase carboxyl transferase subunit beta: RK21_03437; acetyl-CoA carboxylase biotin carboxyl carrier protein: RK21_04446.
(2) Malonyl-CoA => Malonyl-[acyl-carrier protein]. Malonyl-CoA + Acyl-carrier protein <=> CoA + Malonyl-[acyl-carrier protein] (R01626, EC 2.3.1.39). Catalysed by [acyl-carrier-protein] S-malonyltransferase: RK21_03480.
(3) From the substrate of step 1: Acetyl-CoA => Acetyl-[acyl-carrier protein]. Reaction R01624. No gene is listed for this step.
(4) Acetyl-[acyl-carrier protein] + Malonyl-[acyl-carrier protein] => Acetoacetyl-[acp]. Reaction R04355 (RK21_00925, RK21_02448, RK21_02449, RK21_03477), as in step 1 of reaction sequence 1.
  Alternative to steps 3-4: Acetyl-CoA + Malonyl-[acyl-carrier protein] => Acetoacetyl-[acp]. Acetyl-CoA + Malonyl-[acyl-carrier protein] <=> Acetoacetyl-[acp] + CoA + CO2 (R10707, EC 2.3.1.180). Catalysed by 3-oxoacyl-[acyl-carrier-protein] synthase III: RK21_00719.

[Further reactions]
  Hexadecanoic acid => Palmitoyl-CoA. ATP + Hexadecanoic acid + CoA <=> AMP + Palmitoyl-CoA + Diphosphate (R01280, EC 6.2.1.3). Catalysed by long-chain-fatty-acid---CoA ligase: RK21_00597, RK21_00598.
  Hexadecanoyl-[acp] => 3-Oxostearoyl-[acp]. Hexadecanoyl-[acp] + Malonyl-[acyl-carrier protein] <=> 3-Oxostearoyl-[acp] + Acyl-carrier protein + CO2 (R07762, EC 2.3.1.179, 2.3.1.41). Catalysed by 3-oxoacyl-[acyl-carrier-protein] synthase I: RK21_00925; 3-oxoacyl-[acyl-carrier-protein] synthase II: RK21_02448, RK21_02449, RK21_03477.
  3-Oxostearoyl-[acp] => (3R)-3-Hydroxyoctadecanoyl-[acyl-carrier protein]. 3-Oxostearoyl-[acp] + NADPH + H+ <=> (3R)-3-Hydroxyoctadecanoyl-[acyl-carrier protein] + NADP+ (R07763, EC 1.1.1.100). Catalysed by 3-oxoacyl-[acyl-carrier protein] reductase: RK21_01227, RK21_01248, RK21_02446, RK21_02775, RK21_03479, RK21_03540, RK21_04421.
  (3R)-3-Hydroxyoctadecanoyl-[acyl-carrier protein] => (2E)-Octadecenoyl-[acp]. (3R)-3-Hydroxyoctadecanoyl-[acyl-carrier protein] <=> (2E)-Octadecenoyl-[acp] + H2O (R07764, EC 2.3.1.-, 4.2.1.-). Catalysed by 3-hydroxyacyl-[acyl-carrier-protein] dehydratase: RK21_03801.
  Links Stearoyl-CoA and Oleoyl-CoA. Stearoyl-CoA + 2 Ferrocytochrome b5 + Oxygen + 2 H+ <=> Oleoyl-CoA + 2 Ferricytochrome b5 + 2 H2O (R02222, EC 1.14.19.1). Catalysed by stearoyl-CoA desaturase (Delta-9 desaturase): RK21_05312.

This pathway is Fatty acid metabolism - Pseudomonas plecoglossicida.
KEGG pathway ppj01212
Class: Pathway map

[Modules complete in this genome]
  beta-Oxidation, acyl-CoA synthesis (M00086)
  Fatty acid biosynthesis, initiation (M00082)
  Fatty acid biosynthesis, elongation (M00083)
  beta-Oxidation (M00087)
